One subsystem of Bacteroides sp. 1_1_14 (cgj-tang/MAMBO_MCMC_run), a genome-scale metabolic model of Bacteroides sp.: 5 reactions and 10 genes.
The model file names no subsystems; reactions are grouped by the subsystem or pathway that their identifiers have in BiGG, VMH, KEGG or MetaCyc, so a group may be only a fragment of its pathway.

1. alanyl aminopeptidase (cys-gly), EC 3.4.11.1
   L-cysteinylglycine + H2O -> L-cysteine + Glycine  (cytosol)
   Genes: 0000000.0.peg.1794 or 0000000.0.peg.2289 or 0000000.0.peg.2856 or 0000000.0.peg.3212

2. 3',5'-bisphosphate nucleotidase, EC 3.1.3.7
   H2O + adenosine 3',5'-bismonophosphate(4-) -> AMP + phosphate  (cytosol)
   Genes: 0000000.0.peg.1026

3. cysteine synthase, EC 2.5.1.47
   O-Acetyl-L-serine + Hydrogen sulfide -> acetate + L-cysteine + H+  (cytosol)
   Genes: 469585.3.peg.2915 or 469585.3.peg.4279

4. Sulfate adenyltransferase, EC 2.7.7.4
   ATP + GTP + H2O + sulfate -> 5'-adenylyl sulfate(2-) + GDP + phosphate + Diphosphate  (cytosol)
   Genes: 469585.3.peg.1029 and 469585.3.peg.1030

5. adenylyl-sulfate kinase, EC 2.7.1.25
   5'-adenylyl sulfate(2-) + ATP -> ADP + H+ + (2R,3S,4R,5R)-5-(6-amino-9H-purin-9-yl)-4-hydroxy-2-({[(sulfonatooxy)phosphinato]oxy}methyl)oxolan-3-yl phosphate  (cytosol)
   Genes: 469585.3.peg.1028

Subsystem: Cysteine Metabolism